One subsystem of TRUNC_050 (petemeng/metagenomics-best-practices), a genome-scale metabolic model of an organism or community that the file does not name: 10 reactions and 3 genes.

1. murein D,D-carboxypeptidase (murein5p5p) (periplasm), EC 3.4.16.4
   H2O + two linked disacharide pentapeptide murein units (uncrosslinked, middle of chain) <-> D-Alanine + two linked disacharide pentapeptide and tetrapeptide murein units (uncrosslinked, middle of chain)  (cytosol)
   Genes: TRUNC_050__k141_22112_44 or TRUNC_050__k141_50134_37

2. murein D,D-carboxypeptidase (murein5px4p) (periplasm), EC 3.4.16.4
   D-Alanine + two disacharide linked murein units, tetrapeptide corsslinked tetrapeptide (A2pm->D-ala) (middle of chain) -> H2O + two disacharide linked murein units, pentapeptide crosslinked tetrapeptide (A2pm->D-ala) (middle of chain)  (cytosol)
   Genes: TRUNC_050__k141_22112_44 or TRUNC_050__k141_50134_37

3. murein L,D-carboxypeptidase (murein5px4p) (periplasm), EC 3.4.17.13
   H2O + two disacharide linked murein units, pentapeptide crosslinked tetrapeptide (A2pm->D-ala) (middle of chain) <-> Ala-Ala + two disacharide linked murein units, tripeptide crosslinked tetrapeptide (A2pm->D-ala) (middle of chain)  (cytosol)
   Genes: TRUNC_050__k141_20443_38

4. murein L,D-carboxypeptidase (murein5p5p) (periplasm), EC 3.4.17.13
   H2O + two linked disacharide pentapeptide murein units (uncrosslinked, middle of chain) <-> two linked disacharide pentapeptide and tripeptide murein units (uncrosslinked, middle of chain) + Ala-Ala  (cytosol)
   Genes: TRUNC_050__k141_20443_38

5. murein D,D-carboxypeptidase (murein5p3p) (periplasm), EC 3.4.16.4
   H2O + two linked disacharide pentapeptide and tripeptide murein units (uncrosslinked, middle of chain) <-> D-Alanine + two linked disacharide tetrapeptide and tripeptide murein units (uncrosslinked, middle of chain)  (cytosol)
   Genes: TRUNC_050__k141_22112_44 or TRUNC_050__k141_50134_37

6. murein D,D-carboxypeptidase (murein5px4px4p) (periplasm), EC 3.4.16.4
   D-Alanine + three disacharide linked murein units (tetrapeptide crosslinked tetrapeptide (A2pm->D-ala) & tetrapeptide corsslinked tetrapeptide (A2pm->D-ala)) (middle of chain) -> H2O + three disacharide linked murein units (pentapeptide crosslinked tetrapeptide (A2pm->D-ala) tetrapeptide corsslinked tetrapeptide (A2pm->D-ala)) (middle of chain)  (cytosol)
   Genes: TRUNC_050__k141_22112_44 or TRUNC_050__k141_50134_37

7. murein D,D-carboxypeptidase (murein5p4p) (periplasm), EC 3.4.16.4
   H2O + two linked disacharide pentapeptide and tetrapeptide murein units (uncrosslinked, middle of chain) <-> D-Alanine + two linked disacharide tetrapeptide murein units (uncrosslinked, middle of chain)  (cytosol)
   Genes: TRUNC_050__k141_22112_44 or TRUNC_050__k141_50134_37

8. murein L,D-carboxypeptidase (murein4p4p) (periplasm), EC 3.4.17.13
   H2O + two linked disacharide tetrapeptide murein units (uncrosslinked, middle of chain) <-> D-Alanine + two linked disacharide tetrapeptide and tripeptide murein units (uncrosslinked, middle of chain)  (cytosol)
   Genes: TRUNC_050__k141_20443_38

9. murein L,D-carboxypeptidase (murein4p3p) (periplasm), EC 3.4.17.13
   H2O + two linked disacharide tetrapeptide and tripeptide murein units (uncrosslinked, middle of chain) <-> D-Alanine + two linked disacharide tripeptide murein units (uncrosslinked, middle of chain)  (cytosol)
   Genes: TRUNC_050__k141_20443_38

10. murein L,D-carboxypeptidase (murein5px3p) (periplasm), EC 3.4.17.13
   H2O + two disacharide linked murein units, pentapeptide corsslinked tripeptide (A2pm->A2pm) (middle of chain) -> Ala-Ala + two disacharide linked murein units, tripeptide crosslinked tripeptide (A2pm->A2pm) (middle of chain)  (cytosol)
   Genes: TRUNC_050__k141_20443_38

Subsystem: peptidoglycan maturation (meso-diaminopimelate containing)